MGYG000314960.gff (ParkinsonLab/ChickenGIT_modeling): Escherichia coli serotype O:85/Salmonella enterica serotype O:17 O antigen biosynthesis
Organism: an organism or community that the file does not name
4 reactions and 2 genes.

1. UDP-N-acetyl-D-glucosamine 2-epimerase, EC 5.1.3.14
   H2O + UDP-N-acetylglucosamine -> UDP + N-Acetyl-D-mannosamine  (cytosol)
   Genes: MGYG000314960_10_20410_19304

2. UDP-N-acetyl-D-glucosamine 2-epimerase, EC 5.1.3.14
   UDP-N-acetylglucosamine <-> UDP-N-acetyl-D-mannosamine  (cytosol)
   Genes: MGYG000314960_10_20410_19304

3. N-acetyl-D-mannosamine N-acetylmannosaminohydrolase, EC 5.1.3.14
   H2O + UDP-N-acetyl-D-mannosamine -> UDP + N-Acetyl-D-mannosamine  (cytosol)
   Genes: MGYG000314960_10_20410_19304

4. UDP-N-acetyl-D-glucosamine:undecaprenyl-phosphate N-acetyl-D-glucosamine phosphotransferase, EC 2.7.8.33
   UDP-N-acetylglucosamine + Undecaprenylphosphate <-> UMP + Undecaprenyl diphospho N-acetyl-glucosamine  (cytosol)
   Genes: MGYG000314960_10_36286_35435

Genes: MGYG000314960_10_20410_19304, MGYG000314960_10_36286_35435